A KEGG organism pathway
Organism: Parazoarcus communis (Prokaryotes > Bacteria > Betaproteobacteria > Parazoarcus) (part 6 of 9)
Projected from a reference pathway through KEGG orthologs, so not all of it need apply to this organism.

Reaction sequence 84 (genes listed for only part of it)
Step 2: Geranyl diphosphate + Isopentenyl diphosphate <=> trans,trans-Farnesyl diphosphate. Geranyl diphosphate + Isopentenyl diphosphate <=> Diphosphate + trans,trans-Farnesyl diphosphate (R02003, EC 2.5.1.10). Catalysed by farnesyl diphosphate synthase: CEW83_07840.
Step 3: trans,trans-Farnesyl diphosphate + Isopentenyl diphosphate <=> Geranylgeranyl diphosphate. Reaction R02061. No gene is listed for this step.

Reaction sequence 85 (genes listed for only part of it)
Step 1: Propanoyl-CoA <=> (S)-Methylmalonyl-CoA. ATP + Propanoyl-CoA + HCO3- <=> ADP + Orthophosphate + (S)-Methylmalonyl-CoA (R01859, EC 6.4.1.3). Catalysed by propionyl-CoA carboxylase alpha subunit: accC (CEW83_12810); propionyl-CoA carboxylase beta subunit: CEW83_12815.
Step 2: (S)-Methylmalonyl-CoA <=> (R)-Methylmalonyl-CoA. Reaction R02765. No gene is listed for this step.
Step 3: (R)-Methylmalonyl-CoA <=> Succinyl-CoA (R00833, EC 5.4.99.2). Catalysed by methylmalonyl-CoA mutase: CEW83_12825.

Reaction sequence 86 (genes listed for only part of it)
Step 1: Ectoine <=> N(alpha)-Acetyl-L-2,4-diaminobutyrate. Ectoine + H2O <=> N(alpha)-Acetyl-L-2,4-diaminobutyrate (R09800, EC 3.5.4.44). Catalysed by ectoine hydrolase: doeA (CEW83_01835), doeA (CEW83_01840).
Step 2: N(alpha)-Acetyl-L-2,4-diaminobutyrate <=> L-2,4-Diaminobutanoate. N(alpha)-Acetyl-L-2,4-diaminobutyrate + H2O <=> L-2,4-Diaminobutanoate + Acetate (R09801, EC 3.5.1.125). Catalysed by N2-acetyl-L-2,4-diaminobutanoate deacetylase: doeB (CEW83_01830).
Step 3: L-2,4-Diaminobutanoate <=> L-Aspartate 4-semialdehyde. Reaction R06977. No gene is listed for this step.
Step 4: L-Aspartate 4-semialdehyde <=> L-Aspartate. Reaction R09805. No gene is listed for this step.

Reaction sequence 87 (genes listed for only part of it)
Step 1: Sedoheptulose 7-phosphate <=> D-glycero-alpha-D-manno-Heptose 7-phosphate (R09769, EC 5.3.1.28). Catalysed by D-sedoheptulose 7-phosphate isomerase: CEW83_18345.
Step 2: D-glycero-alpha-D-manno-Heptose 7-phosphate <=> D-glycero-alpha-D-manno-Heptose 1,7-bisphosphate. Reaction R09770. No gene is listed for this step.
Step 3: D-glycero-alpha-D-manno-Heptose 1,7-bisphosphate <=> D-glycero-alpha-D-manno-Heptose 1-phosphate. D-glycero-alpha-D-manno-Heptose 1,7-bisphosphate + H2O <=> D-glycero-alpha-D-manno-Heptose 1-phosphate + Orthophosphate (R09771, EC 3.1.3.83). Catalysed by D-glycero-D-manno-heptose 1,7-bisphosphate phosphatase: CEW83_10975.
Step 4: D-glycero-alpha-D-manno-Heptose 1-phosphate <=> GDP-D-glycero-alpha-D-manno-heptose. Reaction R09772. No gene is listed for this step.

Reaction sequence 88 (genes listed for only part of it)
Step 1: UDP-N-acetyl-alpha-D-glucosamine <=> UDP-N-acetyl-2-amino-2-deoxy-D-glucuronate. UDP-N-acetyl-alpha-D-glucosamine + 2 NAD+ + H2O <=> UDP-N-acetyl-2-amino-2-deoxy-D-glucuronate + 2 NADH + 2 H+ (R00421, EC 1.1.1.136). Catalysed by UDP-N-acetyl-D-glucosamine/UDP-N-acetyl-D-galactosamine dehydrogenase: CEW83_10415.
Step 2: UDP-N-acetyl-2-amino-2-deoxy-D-glucuronate <=> UDP-N-acetyl-D-galactosaminuronic acid. Reaction R08706. No gene is listed for this step.
Step 3: From the substrate of step 1: UDP-N-acetyl-alpha-D-glucosamine <=> UDP-N-acetyl-D-galactosamine. Reaction R00418. No gene is listed for this step.
Step 4: UDP-N-acetyl-D-galactosamine <=> UDP-N-acetyl-D-galactosaminuronic acid. UDP-N-acetyl-D-galactosamine + 2 NAD+ + H2O <=> UDP-N-acetyl-D-galactosaminuronic acid + 2 NADH + 2 H+ (R06894, EC 1.1.1.-). Catalysed by UDP-N-acetyl-D-glucosamine/UDP-N-acetyl-D-galactosamine dehydrogenase: CEW83_10415.

Reaction sequence 89 (genes listed for only part of it)
Step 1: S,S-Dimethyl-beta-propiothetin <=> 3-(Methylthio)propanoate. Reaction R10333. No gene is listed for this step.
Step 2: 3-(Methylthio)propanoate <=> 3-(Methylthio)propanoyl-CoA. ATP + 3-(Methylthio)propanoate + CoA <=> AMP + Diphosphate + 3-(Methylthio)propanoyl-CoA (R10820, EC 6.2.1.44). Catalysed by 3-(methylthio)propionyl---CoA ligase: CEW83_04515, CEW83_09290.
Step 3: 3-(Methylthio)propanoyl-CoA <=> 3-(Methylthio)acryloyl-CoA. 3-(Methylthio)propanoyl-CoA + Acceptor <=> 3-(Methylthio)acryloyl-CoA + Reduced acceptor (R11130, EC 1.3.99.41). Catalysed by 3-(methylsulfanyl)propanoyl-CoA dehydrogenase: CEW83_04480, CEW83_09295.
Step 4: 3-(Methylthio)acryloyl-CoA <=> Methanethiol + Acetaldehyde. Reaction R10936. No gene is listed for this step.

Reaction sequence 90 (genes listed for only part of it)
Step 1: UDP-N,N'-diacetylbacillosamine <=> 2,4-Diacetamido-2,4,6-trideoxy-D-mannopyranose. Reaction R10187. No gene is listed for this step.
Step 2: 2,4-Diacetamido-2,4,6-trideoxy-D-mannopyranose <=> N,N'-Diacetyllegionaminate. 2,4-Diacetamido-2,4,6-trideoxy-D-mannopyranose + Phosphoenolpyruvate + H2O <=> N,N'-Diacetyllegionaminate + Orthophosphate (R10304, EC 2.5.1.101). Catalysed by N,N'-diacetyllegionaminate synthase: neuB (CEW83_19880).
Step 3: N,N'-Diacetyllegionaminate <=> CMP-N,N'-diacetyllegionaminate. CTP + N,N'-Diacetyllegionaminate <=> CMP-N,N'-diacetyllegionaminate + Diphosphate (R10182, EC 2.7.7.82). Catalysed by CMP-N,N'-diacetyllegionaminic acid synthase: CEW83_19910.

Reaction sequence 91 (genes listed for only part of it)
Step 1: 1,6-Anhydro-N-acetyl-beta-muramate <=> N-Acetylmuramic acid 6-phosphate. Reaction R12755. No gene is listed for this step.
Step 2: N-Acetylmuramic acid 6-phosphate <=> N-Acetylmuramate. Reaction R11785. No gene is listed for this step.
Step 3: N-Acetylmuramate <=> N-Acetylmuramic acid alpha-1-phosphate. N-Acetylmuramate + ATP <=> N-Acetylmuramic acid alpha-1-phosphate + ADP (R11024, EC 2.7.1.221). Catalysed by N-acetylmuramate 1-kinase: CEW83_20390.
Step 4: N-Acetylmuramic acid alpha-1-phosphate <=> UDP-N-acetylmuramate. N-Acetylmuramic acid alpha-1-phosphate + UTP <=> UDP-N-acetylmuramate + Diphosphate (R11025, EC 2.7.7.99). Catalysed by N-acetyl-alpha-D-muramate 1-phosphate uridylyltransferase: CEW83_20385.

Further reactions
- (25R)-3alpha,7alpha,12alpha-Trihydroxy-5beta-cholestan-26-oyl-CoA <=> (25S)-3alpha,7alpha,12alpha-Trihydroxy-5beta-cholestan-26-oyl-CoA (R08734, EC 5.1.99.4). Catalysed by alpha-methylacyl-CoA racemase: CEW83_12730.
- (25R)-3alpha,7alpha-Dihydroxy-5beta-cholestanoyl-CoA <=> (25S)-3alpha,7alpha-Dihydroxy-5beta-cholestanoyl-CoA (R08739, EC 5.1.99.4). Catalysed by alpha-methylacyl-CoA racemase: CEW83_12730.
- 3-Oxopropanoate <=> 3-Hydroxypropanoate. 3-Hydroxypropanoate + NADP+ <=> 3-Oxopropanoate + NADPH + H+ (R09289, EC 1.1.1.-). Catalysed by 3-hydroxypropanoate dehydrogenase: CEW83_03785.
- 3-Hydroxypropionyl-CoA <=> Propenoyl-CoA. 3-Hydroxypropionyl-CoA <=> Propenoyl-CoA + H2O (R03045, EC 4.2.1.17). Catalysed by enoyl-CoA hydratase: CEW83_03880, CEW83_10955; 3-hydroxyacyl-CoA dehydrogenase / enoyl-CoA hydratase / 3-hydroxybutyryl-CoA epimerase: CEW83_12640.
- Propenoyl-CoA <=> Propanoyl-CoA. Propanoyl-CoA + NADP+ <=> Propenoyl-CoA + NADPH + H+ (R00919, EC 1.3.1.-). Catalysed by acrylyl-CoA reductase (NADPH): CEW83_10370, CEW83_15305.
- 3-Methylfumaryl-CoA <=> (3S)-Citramalyl-CoA. 3-Methylfumaryl-CoA + H2O <=> (3S)-Citramalyl-CoA (R09282, EC 4.2.1.153). Catalysed by 3-methylfumaryl-CoA hydratase: CEW83_02955.
- 2-Hydroxymuconate semialdehyde <=> 2-Hydroxy-2,4-pentadienoate. 2-Hydroxy-2,4-pentadienoate + Formate <=> 2-Hydroxymuconate semialdehyde + H2O (R02604, EC 3.7.1.9). Catalysed by 2-hydroxymuconate-semialdehyde hydrolase: CEW83_03630.
- 2-Hydroxy-5-methyl-cis,cis-muconic semialdehyde <=> 2-Hydroxy-cis-hex-2,4-dienoate. 2-Hydroxy-5-methyl-cis,cis-muconic semialdehyde + H2O <=> Formate + 2-Hydroxy-cis-hex-2,4-dienoate (R05865, EC 3.7.1.9). Catalysed by 2-hydroxymuconate-semialdehyde hydrolase: CEW83_03630.
- 4-Hydroxy-2-oxohexanoic acid <=> Pyruvate + Propanal. Propanal + Pyruvate <=> 4-Hydroxy-2-oxohexanoic acid (R05298, EC 4.1.3.43). Catalysed by 4-hydroxy-2-oxovalerate/4-hydroxy-2-oxohexanoate aldolase: dmpG.
- Propanal <=> Propanoyl-CoA. Propanal + NAD+ + CoA <=> Propanoyl-CoA + NADH + H+ (R09097, EC 1.2.1.87). Catalysed by acetaldehyde/propanal dehydrogenase: CEW83_03605.
- 3-Oxo-OPC8-CoA <=> OPC6-CoA. OPC6-CoA + Acetyl-CoA <=> CoA + 3-Oxo-OPC8-CoA (R07891, EC 2.3.1.16). Catalysed by acetyl-CoA acyltransferase: CEW83_02640, CEW83_12620.
- 3-Oxo-OPC6-CoA <=> OPC4-CoA. OPC4-CoA + Acetyl-CoA <=> CoA + 3-Oxo-OPC6-CoA (R07895, EC 2.3.1.16). Catalysed by acetyl-CoA acyltransferase: CEW83_02640, CEW83_12620.
- 3-Oxo-OPC4-CoA <=> (+)-7-Isojasmonic acid CoA. (+)-7-Isojasmonic acid CoA + Acetyl-CoA <=> CoA + 3-Oxo-OPC4-CoA (R07899, EC 2.3.1.16). Catalysed by acetyl-CoA acyltransferase: CEW83_02640, CEW83_12620.
- 2-Oxoglutarate + Acetyl-CoA <=> (R)-2-Hydroxybutane-1,2,4-tricarboxylate. Acetyl-CoA + H2O + 2-Oxoglutarate <=> (R)-2-Hydroxybutane-1,2,4-tricarboxylate + CoA (R00271, EC 2.3.3.14). Catalysed by homocitrate synthase NifV: nifV (CEW83_19555).
- Acetoacetyl-CoA <=> (R)-3-Hydroxybutanoyl-CoA. (R)-3-Hydroxybutanoyl-CoA + NADP+ <=> Acetoacetyl-CoA + NADPH + H+ (R01977, EC 1.1.1.36). Catalysed by acetoacetyl-CoA reductase: CEW83_00275, CEW83_00280.
- (R)-3-Hydroxybutanoyl-CoA <=> Crotonoyl-CoA. (R)-3-Hydroxybutanoyl-CoA <=> Crotonoyl-CoA + H2O (R03027, EC 4.2.1.55). Catalysed by 3-hydroxybutyryl-CoA dehydratase: CEW83_10440.
- 2-Oxoglutarate <=> L-Glutamate. L-Glutamate + NADP+ + H2O <=> 2-Oxoglutarate + Ammonia + NADPH + H+ (R00248, EC 1.4.1.13, 1.4.1.3, 1.4.1.4). Catalysed by glutamate dehydrogenase (NAD(P)+): CEW83_14670; glutamate dehydrogenase (NADP+): CEW83_03975; glutamate synthase (NADPH) large chain: CEW83_12460; glutamate synthase (NADPH) small chain: gltD (CEW83_12455).
- 5'-Methylthioadenosine <=> S-Methyl-5-thio-D-ribose 1-phosphate. 5'-Methylthioadenosine + Orthophosphate <=> Adenine + S-Methyl-5-thio-D-ribose 1-phosphate (R01402, EC 2.4.2.28). Catalysed by purine-nucleoside/S-methyl-5'-thioadenosine phosphorylase / adenosine deaminase: CEW83_00260.
- S-Methyl-5-thio-D-ribose 1-phosphate <=> S-Methyl-5-thio-D-ribulose 1-phosphate (R04420, EC 5.3.1.23). Catalysed by methylthioribose-1-phosphate isomerase: mtnA (CEW83_11615).
- 4-Methylthio-2-oxobutanoic acid <=> L-Methionine. 4-Methylthio-2-oxobutanoic acid + L-Glutamate <=> L-Methionine + 2-Oxoglutarate (R07396, EC 2.6.1.57). Catalysed by aromatic-amino-acid transaminase: CEW83_04055, CEW83_05630.
- Geranylgeranyl diphosphate <=> Prephytoene diphosphate. 2 Geranylgeranyl diphosphate <=> Diphosphate + Prephytoene diphosphate (R02065, EC 2.5.1.32). Catalysed by 15-cis-phytoene synthase: hpnD (CEW83_04350).
- Prephytoene diphosphate <=> 15-cis-Phytoene. Prephytoene diphosphate <=> Diphosphate + 15-cis-Phytoene (R04218, EC 2.5.1.32). Catalysed by 15-cis-phytoene synthase: hpnD.
- trans-Anhydromevalonate 5-phosphate <=> Isopentenyl phosphate. trans-Anhydromevalonate 5-phosphate <=> Isopentenyl phosphate + CO2 (R12895, EC 4.1.1.126). Catalysed by flavin prenyltransferase: CEW83_17735.
- 5-Oxopentanoate <=> Glutarate. 5-Oxopentanoate + NAD+ + H2O <=> Glutarate + NADH + H+ (R02401, EC 1.2.1.20). Catalysed by succinate-semialdehyde dehydrogenase / glutarate-semialdehyde dehydrogenase: CEW83_14390, CEW83_14515, gabD (CEW83_15590), gabD (CEW83_16435).
- Glutarate <=> Glutaryl-CoA. Glutarate + Succinyl-CoA <=> Glutaryl-CoA + Succinate (R13035, EC 2.8.3.-). Catalysed by glutaryl-CoA transferase: CEW83_03390.
- Glutaryl-CoA <=> Crotonoyl-CoA. Glutaryl-CoA + Electron-transferring flavoprotein <=> Crotonoyl-CoA + Reduced electron-transferring flavoprotein + CO2 (R02488, EC 1.3.8.6). Catalysed by glutaryl-CoA dehydrogenase: CEW83_03385, CEW83_03865.
- Isochorismate <=> 2-Succinyl-5-enolpyruvyl-6-hydroxy-3-cyclohexene-1-carboxylate. Isochorismate + 2-Oxoglutarate <=> 2-Succinyl-5-enolpyruvyl-6-hydroxy-3-cyclohexene-1-carboxylate + CO2 (R08165, EC 2.2.1.9). Catalysed by 2-succinyl-5-enolpyruvyl-6-hydroxy-3-cyclohexene-1-carboxylate synthase: menD (CEW83_08590).
- L-Lysine <=> D-Lysine (R00460, EC 5.1.1.10). Catalysed by amino-acid racemase: CEW83_05570.
- Delta1-Piperideine-2-carboxylate <=> L-Pipecolate. L-Pipecolate + NADP+ <=> Delta1-Piperideine-2-carboxylate + NADPH + H+ (R02203, EC 1.5.1.21). Catalysed by delta1-piperideine-2-carboxylate reductase: CEW83_14275.
- L-2-Aminoadipate 6-semialdehyde <=> L-2-Aminoadipate (R13037). Catalysed by L-aminoadipate-semialdehyde dehydrogenase: CEW83_09645.
- alpha-D-Glucose 6-phosphate <=> beta-D-Glucose 6-phosphate (R02739, EC 5.1.3.15, 5.3.1.9). Catalysed by glucose-6-phosphate 1-epimerase: CEW83_04305; glucose-6-phosphate isomerase: CEW83_09670.
- D-Ribulose 1,5-bisphosphate <=> 2-Phosphoglycolate + 3-Phospho-D-glycerate. D-Ribulose 1,5-bisphosphate + Oxygen <=> 3-Phospho-D-glycerate + 2-Phosphoglycolate (R03140, EC 4.1.1.39). Catalysed by ribulose-bisphosphate carboxylase large chain: rbcL; ribulose-bisphosphate carboxylase small chain: CEW83_20560.
- 2-Phosphoglycolate <=> Glycolate. 2-Phosphoglycolate + H2O <=> Glycolate + Orthophosphate (R01334, EC 3.1.3.18). Catalysed by phosphoglycolate phosphatase: CEW83_04085, CEW83_04580, CEW83_10710.
- Glycolate + Oxygen <=> Glyoxylate + Hydrogen peroxide (R00475, EC 1.1.3.15). Catalysed by glycolate dehydrogenase FAD-linked subunit: CEW83_10285; glycolate dehydrogenase FAD-binding subunit: CEW83_10280; glycolate dehydrogenase iron-sulfur subunit: CEW83_10275.
- Uridine <=> alpha-D-Ribose 1-phosphate. Uridine + Orthophosphate <=> Uracil + alpha-D-Ribose 1-phosphate (R01876, EC 2.4.2.2). Catalysed by purine/pyrimidine-nucleoside phosphorylase: CEW83_08015.
- D-Ribulose 1-phosphate <=> Glycerone phosphate. D-Ribulose 1-phosphate <=> Glycerone phosphate + Glycolaldehyde (R12696, EC 4.1.2.17). Catalysed by L-fuculose-phosphate aldolase: CEW83_11620.
- 1,4-Dihydroxy-2-naphthoate + all-trans-Polyprenyl diphosphate <=> Demethylmenaquinol. all-trans-Polyprenyl diphosphate + 1,4-Dihydroxy-2-naphthoate <=> Demethylmenaquinol + Diphosphate + CO2 (R10757, EC 2.5.1.74). Catalysed by 1,4-dihydroxy-2-naphthoate polyprenyltransferase: CEW83_19800.
- Demethylmenaquinol <=> Menaquinol. Demethylmenaquinol + S-Adenosyl-L-methionine <=> Menaquinol + S-Adenosyl-L-homocysteine (R09736, EC 2.1.1.163). Catalysed by demethylmenaquinone methyltransferase / 2-methoxy-6-polyprenyl-1,4-benzoquinol methylase: CEW83_15130, CEW83_15755.
- Coproporphyrin III <=> Fe-coproporphyrin III. Fe-coproporphyrin III + 2 H+ <=> Coproporphyrin III + Fe2+ (R11329, EC 4.99.1.9). Catalysed by protoporphyrin/coproporphyrin ferrochelatase: CEW83_20845.
- Pyruvate <=> L-Alanine. L-Alanine + 2-Oxoglutarate <=> Pyruvate + L-Glutamate (R00258, EC 2.6.1.2). Catalysed by alanine-synthesizing transaminase: CEW83_05900.
- Benzoate <=> (1R,6S)-1,6-Dihydroxycyclohexa-2,4-diene-1-carboxylate. Benzoate + NADH + H+ + Oxygen <=> (1R,6S)-1,6-Dihydroxycyclohexa-2,4-diene-1-carboxylate + NAD+ (R05621, EC 1.14.12.10). Catalysed by benzoate/toluate 1,2-dioxygenase reductase component: CEW83_03675.
- Toluate <=> cis-1,2-Dihydroxy-4-methylcyclohexa-3,5-diene-1-carboxylate. Toluate + Oxygen + NADH + H+ <=> cis-1,2-Dihydroxy-4-methylcyclohexa-3,5-diene-1-carboxylate + NAD+ (R05290, EC 1.14.12.-). Catalysed by benzoate/toluate 1,2-dioxygenase reductase component: CEW83_03675.
- o-Toluate <=> 1,2-Dihydroxy-6-methylcyclohexa-3,5-dienecarboxylate. o-Toluate + Oxygen + NADH + H+ <=> 1,2-Dihydroxy-6-methylcyclohexa-3,5-dienecarboxylate + NAD+ (R05428, EC 1.14.12.-). Catalysed by benzoate/toluate 1,2-dioxygenase reductase component: CEW83_03675.
- m-Methylbenzoate <=> 1,6-Dihydroxy-5-methylcyclohexa-2,4-dienecarboxylate. m-Methylbenzoate + NADH + Oxygen + H+ <=> 1,6-Dihydroxy-5-methylcyclohexa-2,4-dienecarboxylate + NAD+ (R05665, EC 1.14.12.-). Catalysed by benzoate/toluate 1,2-dioxygenase reductase component: CEW83_03675.
- Anthraniloyl-CoA <=> 2-Methylquinolin-4-ol. Anthraniloyl-CoA + 2 Malonyl-CoA <=> 2-Methylquinolin-4-ol + 3 CO2 + 3 CoA (R12049, EC 2.3.1.-). Catalysed by acyl carrier protein: CEW83_04135, CEW83_15970, CEW83_15985.
- Indoleglycerol phosphate <=> Indole. Indoleglycerol phosphate <=> Indole + D-Glyceraldehyde 3-phosphate (R02340, EC 4.2.1.20). Catalysed by tryptophan synthase alpha chain: CEW83_00445; tryptophan synthase beta chain: trpB.
- Nitrogen <=> Ammonia. 16 ATP + Nitrogen + 8 Reduced ferredoxin + 8 H+ + 16 H2O <=> 16 Orthophosphate + 16 ADP + 8 Oxidized ferredoxin + 2 Ammonia + Hydrogen (R05185, EC 1.18.6.1). Catalysed by nitrogenase molybdenum-iron protein alpha chain: nifD (CEW83_10470); nitrogenase iron protein NifH: nifH (CEW83_10475); nitrogenase molybdenum-iron protein beta chain: nifK (CEW83_10465).
- Acetate <=> Acetyl-CoA. ATP + Acetate + CoA <=> AMP + Diphosphate + Acetyl-CoA (R00235, EC 6.2.1.1). Catalysed by acetyl-CoA synthetase: acs (CEW83_06560).
- CO2 <=> CO. CO + H2O + 2 Oxidized ferredoxin <=> CO2 + 2 Reduced ferredoxin + 2 H+ (R07157, EC 1.2.7.4). Catalysed by anaerobic carbon-monoxide dehydrogenase iron sulfur subunit: CEW83_09230.
- 5,10-Methylenetetrahydrofolate <=> 5-Methyltetrahydrofolate. 5-Methyltetrahydrofolate + NAD+ <=> 5,10-Methylenetetrahydrofolate + NADH + H+ (R07168, EC 1.5.1.54). Catalysed by methylenetetrahydrofolate reductase (NADH): metF (CEW83_19705).
- Thiamin monophosphate <=> Thiamine. Thiamin monophosphate + H2O <=> Thiamine + Orthophosphate (R02135, EC 3.1.3.100). Catalysed by ribosome biogenesis GTPase / thiamine phosphate phosphatase: rsgA (CEW83_07965).
- 2-trans,6-trans-Farnesal <=> Farnesoic acid. 2-trans,6-trans-Farnesal + NAD+ + H2O <=> Farnesoic acid + NADH + H+ (R08146, EC 1.2.1.3). Catalysed by aldehyde dehydrogenase (NAD+): CEW83_06495.
- 3-Ureidopropionate <=> beta-Alanine. 3-Ureidopropionate + H2O <=> beta-Alanine + CO2 + Ammonia (R00905, EC 3.5.1.6). Catalysed by beta-ureidopropionase / N-carbamoyl-L-amino-acid hydrolase: CEW83_00895, CEW83_16300.
- (R)-3-Ureidoisobutyrate <=> (R)-3-Amino-2-methylpropanoate. (R)-3-Ureidoisobutyrate + H2O <=> (R)-3-Amino-2-methylpropanoate + CO2 + Ammonia (R04666, EC 3.5.1.6). Catalysed by beta-ureidopropionase / N-carbamoyl-L-amino-acid hydrolase: CEW83_00895, CEW83_16300.
- Maleic acid <=> Fumarate (R01087, EC 5.2.1.1). Catalysed by maleate isomerase: CEW83_01860, CEW83_05410.
- L-Threonine <=> 2-Oxobutanoate. L-Threonine <=> 2-Oxobutanoate + Ammonia (R00996, EC 4.3.1.19). Catalysed by threonine dehydratase: CEW83_01855, ilvA.
- 7,8-Dihydroneopterin 3'-triphosphate <=> 6-Pyruvoyltetrahydropterin. 7,8-Dihydroneopterin 3'-triphosphate <=> 6-Pyruvoyltetrahydropterin + Triphosphate (R04286, EC 4.2.3.12). Catalysed by 6-pyruvoyltetrahydropterin/6-carboxytetrahydropterin synthase: queD.
- Ammonia <=> L-Glutamine. ATP + L-Glutamate + Ammonia <=> ADP + Orthophosphate + L-Glutamine (R00253, EC 6.3.1.2). Catalysed by glutamine synthetase: glnT (CEW83_16655).
- (2R)-3-Sulfolactate <=> 3-Sulfopyruvate. (2R)-3-Sulfolactate + NAD+ <=> 3-Sulfopyruvate + NADH + H+ (R07136, EC 1.1.1.37). Catalysed by malate dehydrogenase: CEW83_01350.
- D-Glyceraldehyde <=> D-Glycerate. D-Glyceraldehyde + H2O + Oxidized ferredoxin <=> D-Glycerate + H+ + Reduced ferredoxin (R08571, EC 1.2.7.5). Catalysed by aldehyde:ferredoxin oxidoreductase: CEW83_09225.
- Propanoyl-CoA <=> Propenoyl-CoA. Electron-transferring flavoprotein + Propanoyl-CoA <=> Reduced electron-transferring flavoprotein + Propenoyl-CoA (R04432, EC 1.3.8.1). Catalysed by butyryl-CoA dehydrogenase: CEW83_16895.
- 3-Oxopropanoate <=> Acetyl-CoA. 3-Oxopropanoate + CoA + NAD+ <=> Acetyl-CoA + CO2 + NADH + H+ (R00705, EC 1.2.1.18, 1.2.1.27). Catalysed by malonate-semialdehyde dehydrogenase (acetylating) / methylmalonate-semialdehyde dehydrogenase: mmsA (CEW83_00890).
- 3-Oxopropanoate <=> Acetyl-CoA. 3-Oxopropanoate + CoA + NADP+ <=> Acetyl-CoA + CO2 + NADPH + H+ (R00706, EC 1.2.1.18). Catalysed by malonate-semialdehyde dehydrogenase (acetylating) / methylmalonate-semialdehyde dehydrogenase: mmsA.
- O-Phospho-L-homoserine <=> L-Threonine. O-Phospho-L-homoserine + H2O <=> L-Threonine + Orthophosphate (R01466, EC 4.2.3.1). Catalysed by threonine synthase: CEW83_05825.
- Uracil <=> (Z)-3-Ureidoacrylate peracid. Uracil + Reduced FMN + Oxygen <=> (Z)-3-Ureidoacrylate peracid + FMN (R09936, EC 1.14.99.46). Catalysed by flavin reductase: CEW83_03780.
- 3-Aminopropanal <=> beta-Alanine. 3-Aminopropanal + NAD+ + H2O <=> beta-Alanine + NADH + H+ (R00904, EC 1.2.1.3). Catalysed by aldehyde dehydrogenase (NAD+): CEW83_06495.
- 8-Amino-7-(carboxyamino)nonanoate <=> Dethiobiotin. 8-Amino-7-(carboxyamino)nonanoate + ATP <=> Dethiobiotin + ADP + Orthophosphate (R12934, EC 6.3.3.3). Catalysed by dethiobiotin synthetase: bioD.
- CDP-4-dehydro-6-deoxy-D-glucose <=> CDP-4-dehydro-3,6-dideoxy-D-glucose. CDP-4-dehydro-3,6-dideoxy-D-glucose + NAD+ + H2O <=> CDP-4-dehydro-6-deoxy-D-glucose + NADH + H+ (R03391, EC 1.17.1.1). Catalysed by CDP-4-dehydro-6-deoxyglucose reductase, E3: CEW83_13460.
- CDP-4-dehydro-6-deoxy-D-glucose <=> CDP-4-dehydro-3,6-dideoxy-D-glucose. CDP-4-dehydro-3,6-dideoxy-D-glucose + NADP+ + H2O <=> CDP-4-dehydro-6-deoxy-D-glucose + NADPH + H+ (R03392, EC 1.17.1.1). Catalysed by CDP-4-dehydro-6-deoxyglucose reductase, E3: CEW83_13460.
- 1D-myo-Inositol 3-phosphate <=> myo-Inositol. 1D-myo-Inositol 3-phosphate + H2O <=> myo-Inositol + Orthophosphate (R01187, EC 3.1.3.25). Catalysed by myo-inositol-1(or 4)-monophosphatase: CEW83_04920, CEW83_08395, CEW83_20630.
- N4-Acetylaminobutanal <=> 4-Acetamidobutanoate. N4-Acetylaminobutanal + NAD+ + H2O <=> 4-Acetamidobutanoate + NADH + H+ (R05050, EC 1.2.1.3). Catalysed by aldehyde dehydrogenase (NAD+): CEW83_06495.
- (S)-Malate <=> Pyruvate + CO2. (S)-Malate + NADP+ <=> Pyruvate + CO2 + NADPH + H+ (R00216, EC 1.1.1.40). Catalysed by malate dehydrogenase (oxaloacetate-decarboxylating)(NADP+): CEW83_18950, CEW83_20320.
- UDP-alpha-D-galactose <=> UDP-glucose. UDP-glucose <=> UDP-alpha-D-galactose (R00291, EC 5.1.3.2). Catalysed by UDP-glucose 4-epimerase: galE (CEW83_11745).
- 1-Acyl-sn-glycerol 3-phosphate <=> Phosphatidate. Phosphatidate + CoA <=> 1-Acyl-sn-glycerol 3-phosphate + Acyl-CoA (R02241, EC 2.3.1.51). Catalysed by 1-acyl-sn-glycerol-3-phosphate acyltransferase: CEW83_10970, CEW83_17625.
- 2,5-Dioxopentanoate <=> 2-Oxoglutarate. 2,5-Dioxopentanoate + NADP+ + H2O <=> 2-Oxoglutarate + NADPH + H+ (R00264, EC 1.2.1.3). Catalysed by aldehyde dehydrogenase (NAD+): CEW83_06495.
- Succinate semialdehyde <=> Succinate. Succinate semialdehyde + NAD+ + H2O <=> Succinate + NADH + H+ (R00713, EC 1.2.1.16). Catalysed by succinate-semialdehyde dehydrogenase / glutarate-semialdehyde dehydrogenase: CEW83_14390, CEW83_14515, gabD.
- Succinate semialdehyde <=> Succinate. Succinate semialdehyde + NADP+ + H2O <=> Succinate + NADPH + H+ (R00714, EC 1.2.1.16, 1.2.1.79). Catalysed by succinate-semialdehyde dehydrogenase / glutarate-semialdehyde dehydrogenase: CEW83_14390, CEW83_14515, gabD.
- Prephenate <=> L-Arogenate. Oxaloacetate + L-Arogenate <=> L-Aspartate + Prephenate (R01731, EC 2.6.1.57). Catalysed by aromatic-amino-acid transaminase: CEW83_04055, CEW83_05630.
- Toluene <=> Benzyl alcohol. Benzyl alcohol + 2 Oxidized ferredoxin + H2O <=> Toluene + Oxygen + 2 Reduced ferredoxin + 2 H+ (R02550, EC 1.14.15.26, 1.14.13.-). Catalysed by toluene monooxygenase system ferredoxin subunit: CEW83_16210.
- Siroheme <=> 12,18-Didecarboxysiroheme. Siroheme <=> 12,18-Didecarboxysiroheme + 2 CO2 (R12000, EC 4.1.1.111). Catalysed by siroheme decarboxylase: CEW83_06720, CEW83_06725, CEW83_06730.
- L-Ornithine <=> D-Ornithine (R00672, EC 5.1.1.10). Catalysed by amino-acid racemase: CEW83_05570.
- L-Arogenate <=> L-Phenylalanine. L-Arogenate <=> L-Phenylalanine + H2O + CO2 (R00691, EC 4.2.1.51). Catalysed by chorismate mutase / prephenate dehydratase: pheA.
- UDP-glucuronate <=> UDP-D-xylose. UDP-glucuronate <=> UDP-D-xylose + CO2 (R01384, EC 4.1.1.35). Catalysed by UDP-glucuronate decarboxylase: CEW83_19965.
- D-Glucose 1-phosphate <=> D-Glucose 6-phosphate (R08639, EC 5.4.2.2). Catalysed by phosphomannomutase / phosphoglucomutase: CEW83_10095.
- D-Arginine <=> 5-Guanidino-2-oxopentanoate. D-Arginine + Acceptor + H2O <=> 5-Guanidino-2-oxopentanoate + Ammonia + Reduced acceptor (R11018, EC 1.4.99.6). Catalysed by D-arginine dehydrogenase: CEW83_05870.
- UDP-N-acetyl-alpha-D-glucosamine <=> UDP-N-acetyl-D-mannosamine (R00420, EC 5.1.3.14). Catalysed by UDP-N-acetylglucosamine 2-epimerase (non-hydrolysing): CEW83_18735.
- Hexadecanoic acid <=> Palmitoyl-CoA. ATP + Hexadecanoic acid + CoA <=> AMP + Palmitoyl-CoA + Diphosphate (R01280, EC 6.2.1.3). Catalysed by long-chain-fatty-acid---CoA ligase: CEW83_00370, CEW83_10325, CEW83_12765.
- Ubiquinone + NADH + H+ => Ubiquinol + NAD+. Ubiquinone + NADH + H+ + 4 H+ <=> Ubiquinol + NAD+ + 4 H+ (R11945, EC 7.1.1.2). Catalysed by NADH-quinone oxidoreductase subunit A: CEW83_00060; NADH-quinone oxidoreductase subunit B: CEW83_00065; NADH-quinone oxidoreductase subunit C: CEW83_00070; NADH-quinone oxidoreductase subunit D: CEW83_00075; NADH-quinone oxidoreductase subunit E: CEW83_00080; NADH-quinone oxidoreductase subunit F: CEW83_00085; NADH-quinone oxidoreductase subunit G: CEW83_00090; NADH-quinone oxidoreductase subunit H: CEW83_00095; NADH-quinone oxidoreductase subunit I: CEW83_00100; NADH-quinone oxidoreductase subunit J: CEW83_00105; NADH-quinone oxidoreductase subunit K: CEW83_00110; NADH-quinone oxidoreductase subunit L: CEW83_00115; NADH-quinone oxidoreductase subunit M: CEW83_00120; NADH-quinone oxidoreductase subunit N: CEW83_00125.
- D-Ribose 5-phosphate <=> 5-Phospho-alpha-D-ribose 1-diphosphate. ATP + D-Ribose 5-phosphate <=> AMP + 5-Phospho-alpha-D-ribose 1-diphosphate (R01049, EC 2.7.6.1). Catalysed by ribose-phosphate pyrophosphokinase: CEW83_11175, CEW83_12225, CEW83_17495.
- Thiosulfate <=> Sulfate. Thiosulfate + 5 H2O + 8 Ferricytochrome c <=> 2 Sulfate + 8 Ferrocytochrome c + 10 H+ (R10151). Catalysed by L-cysteine S-thiosulfotransferase: soxA (CEW83_09810); L-cysteine S-thiosulfotransferase: soxX (CEW83_09805); S-sulfosulfanyl-L-cysteine sulfohydrolase: soxB (CEW83_09800); sulfane dehydrogenase subunit SoxC: soxC (CEW83_09830); sulfur-oxidizing protein SoxY: CEW83_09565, soxY (CEW83_09820); sulfur-oxidizing protein SoxZ: soxZ (CEW83_09815).
- 2-Oxoadipate <=> Glutaryl-CoA. 2-Oxoadipate + CoA + NAD+ <=> Glutaryl-CoA + CO2 + NADH + H+ (R01933, EC 1.2.1.-). Catalysed by dihydrolipoyl dehydrogenase: lpdA; 2-oxoglutarate dehydrogenase E2 component (dihydrolipoamide succinyltransferase): CEW83_01395.
- Malonyl-[acyl-carrier protein] + Hexadecanoyl-[acp] <=> 3-Oxostearoyl-[acp]. Hexadecanoyl-[acp] + Malonyl-[acyl-carrier protein] <=> 3-Oxostearoyl-[acp] + Acyl-carrier protein + CO2 (R07762, EC 2.3.1.179, 2.3.1.41). Catalysed by 3-oxoacyl-[acyl-carrier-protein] synthase I: CEW83_15920, CEW83_15980; 3-oxoacyl-[acyl-carrier-protein] synthase II: fabF.
- 3-Oxostearoyl-[acp] <=> (3R)-3-Hydroxyoctadecanoyl-[acyl-carrier protein]. 3-Oxostearoyl-[acp] + NADPH + H+ <=> (3R)-3-Hydroxyoctadecanoyl-[acyl-carrier protein] + NADP+ (R07763, EC 1.1.1.100). Catalysed by 3-oxoacyl-[acyl-carrier protein] reductase: CEW83_02730, CEW83_03710, fabG, CEW83_08580, CEW83_15905.
- (3R)-3-Hydroxyoctadecanoyl-[acyl-carrier protein] <=> (2E)-Octadecenoyl-[acp]. (3R)-3-Hydroxyoctadecanoyl-[acyl-carrier protein] <=> (2E)-Octadecenoyl-[acp] + H2O (R07764, EC 2.3.1.-, 4.2.1.-). Catalysed by 3-hydroxyacyl-[acyl-carrier-protein] dehydratase: fabZ.
- (2E)-Octadecenoyl-[acp] <=> Octadecanoyl-[acyl-carrier protein]. (2E)-Octadecenoyl-[acp] + NADH + H+ <=> Octadecanoyl-[acyl-carrier protein] + NAD+ (R07765, EC 1.3.1.9). Catalysed by enoyl-[acyl-carrier protein] reductase I: CEW83_05180, CEW83_07020.
- Octanoic acid <=> [Lipoyl-carrier protein E2]-N6-octanoyl-L-lysine. ATP + Octanoic acid + Lipoyl-carrier protein E2 <=> [Lipoyl-carrier protein E2]-N6-octanoyl-L-lysine + AMP + Diphosphate (R12429, EC 6.3.1.20). Catalysed by lipoate---protein ligase: CEW83_15410.

The pathway described above: Metabolic pathways - Parazoarcus communis
KEGG pathway acom01100
